One subsystem of Path2Models BMID000000141395, a genome-scale metabolic model of Methylobacterium extorquens (strain PA1): 4 reactions and 12 genes.
The model assigns no subsystems; reactions are grouped by the KEGG pathway of their KEGG reaction, so a group may be only a fragment of its pathway. Arrows are two-way because the pipeline did not curate directions.

1. D-Ribulose-5-phosphate 3-epimerase, EC 5.1.3.1
   D-xylulose 5-phosphate(2-) ⇌ D-ribulose 5-phosphate(2-)  (intracellular)
   Genes: Mext_0991 or MetaCyc_GI32_341_MONOMER or MetaCyc_GI32_1008_MONOMER

2. UTP:alpha-D-glucose-1-phosphate uridylyltransferase, EC 2.7.7.9
   H(+) + diphosphate(3-) + UDP-D-glucose(2-) ⇌ H(+) + UTP (3-) + alpha-D-glucose 1-phosphate(2-)  (intracellular)
   Genes: Mext_3274 or MetaCyc_GI32_3326_MONOMER

3. UDP-glucose:NAD+ 6-oxidoreductase, EC 1.1.1.22
   H2O + UDP-D-glucose(2-) + 2 NAD(+) ⇌ 3 H(+) + 2 NADH(2-) + UDP-alpha-D-glucuronate(3-)  (intracellular)
   Genes: Mext_1948 or Mext_3028 or Mext_3681 or MetaCyc_GI32_1989_MONOMER or MetaCyc_GI32_3078_MONOMER or MetaCyc_GI32_3733_MONOMER

4. 2,5-dioxopentanoate:NADP+ 5-oxidoreductase, EC 1.2.1.-, 1.2.1.26, 1.2.1.3
   H2O + NADP(+) + 2,5-dioxopentanoate ⇌ 2 H(+) + 2-oxoglutarate + NADPH  (intracellular)
   Genes: Mext_3423

Subsystem: Pentose and glucuronate interconversions